283165.4 (emmamglass/PATHGENN): Pyrimidine metabolism
Organism: Bartonella quintana str. Toulouse
45 reactions and 51 genes.
The model file names no subsystems; reactions are grouped by the subsystem or pathway that their identifiers have in BiGG, VMH, KEGG or MetaCyc, so a group may be only a fragment of its pathway.
The model names genes by KEGG entries, such as bqu:BQ09220. These are probably homologs, not this organism's own genes.

1. CARBPSYN-RXN, EC 6.3.5.5
   H2O + 2 ATP + L-Glutamine + H2CO3 => Carbamoylphosphate + 2 ADP + Phosphate + L-Glutamate + 2 H+  (cytosol)
   Genes: bqu:BQ09220 or haxi:HAALTHF_04080n or bqu:BQ09240

2. ASPCARBTRANS-RXN, EC 2.1.3.2
   L-Aspartate + Carbamoylphosphate => N-Carbamoyl-L-aspartate + Phosphate + H+  (cytosol)
   Genes: bqu:BQ06380

3. Dihydroorotase, EC 3.5.2.3
   H+ + N-Carbamoyl-L-aspartate <=> H2O + S-Dihydroorotate  (cytosol)
   Genes: bqu:BQ04350 or bqu:BQ06390

4. (S)-dihydroorotate:quinone oxidoreductase, EC 1.3.5.2
   S-Dihydroorotate + Chinone <=> Orotate + Quinol  (cytosol)
   Genes: bqu:BQ02890

5. OPRT, EC 2.4.2.10
   Orotidylic acid + PPi + H+ <=> PRPP + Orotate  (cytosol)
   Genes: bqr:RM11_0407

6. (S)-Dihydroorotate:Nad+ Oxidoreductase, EC 1.3.1.14, 1.3.3.2
   NAD + S-Dihydroorotate <=> NADH + H+ + Orotate  (cytosol)
   Genes: abi:Aboo_0832

7. 5'-Nucleotidase (Dcmp), EC 3.1.3.-, 3.1.3.5
   dCMP + H2O => Deoxycytidine + Phosphate  (cytosol)
   Genes: vpn:A21D_00711 or llp:GH975_09305

8. 2',3'-Cyclic UMP 3'-nucleotidohydrolase, EC 3.1.4.16
   2',3'-Cyclic UMP + H2O <=> 3'-UMP + H+  (cytosol)
   Genes: vpn:A21D_00711

9. 3'-nucleotidase (3'-UMP), EC 3.1.3.6
   H2O + 3'-UMP => Phosphate + Uridine  (cytosol)
   Genes: vpn:A21D_00711

10. Cytidine-5'-Monophosphate Phosphohydrolase, EC 3.1.3.5, 3.1.3.91
   H2O + CMP => Cytidine + Phosphate  (cytosol)
   Genes: vpn:A21D_00711

11. 2',3'-Cyclic CMP 3'-nucleotidohydrolase, EC 3.1.4.16
   2',3'-Cyclic CMP + H2O <=> 3'-CMP + H+  (cytosol)
   Genes: vpn:A21D_00711

12. 3'-nucleotidase (3'-cMP), EC 3.1.3.6
   H2O + 3'-CMP => Phosphate + Cytidine  (cytosol)
   Genes: vpn:A21D_00711

13. Deoxycytidine Triphosphate:Dna Deoxynucleotidyltransferase (Dna-Directed), EC 2.7.7.7
   PPi => dCTP  (cytosol)
   Genes: bqu:BQ02200 or bqu:BQ00050 or aae:aq_1967 or bqu:BQ07620 or bqu:BQ06100 or bqr:RM11_0448 or bqu:BQ13150 or bqu:BQ01120 or fbr:FBFL15_1570 or rbar:AWN76_001780 or mesp:C1M53_11155 or csg:Cylst_6552 or bqu:BQ00060

14. Dcdp Phosphotransferase, EC 2.7.4.6
   ATP + dCDP <=> ADP + dCTP  (cytosol)
   Genes: bqu:BQ04690

15. Dctp Deaminase, EC 3.5.4.13
   H2O + H+ + dCTP <=> NH3 + dUTP  (cytosol)
   Genes: bqu:BQ02580

16. Dutp Pyrophosphatase, EC 3.6.1.19, 3.6.1.23
   dUTP + H2O => PPi + 2 H+ + dUMP  (cytosol)
   Genes: bqu:BQ11670 or bqr:RM11_0505 or bqu:BQ00480

17. 5'-Nucleotidase (Dump), EC 3.1.3.5
   dUMP + H2O => Deoxyuridine + Phosphate  (cytosol)
   Genes: vpn:A21D_00711 or llp:GH975_09305

18. ATP:dUMP phosphotransferase, EC 2.7.4.4, 2.7.4.9
   ATP + H+ + dUMP <=> ADP + dUDP  (cytosol)
   Genes: fsy:FsymDg_4341 or bqu:BQ06110

19. 2'-Deoxyuridine 5'-diphosphate:oxidized-thioredoxin, EC 1.17.4.1
   UDP + trdrd <=> dUDP + H2O + trdox  (cytosol)
   Genes: bqu:BQ01830 or rde:RD1_4061 or jpo:G7058_09485 or bqu:BQ01820

20. Dudp Phosphotransferase, EC 2.7.4.6
   ATP + dUDP <=> ADP + dUTP  (cytosol)
   Genes: bqu:BQ04690

21. Thioredoxin Reductase (Nadph), EC 1.6.4.5, 1.8.1.9
   NADPH + H+ + trdox <=> NADP + trdrd  (cytosol)
   Genes: bqu:BQ09280 or mphl:MPHLCCUG_02876 or ipo:Ilyop_2474

22. 2'-Deoxycytidine diphosphate:oxidized-thioredoxin 2'-oxidoreductase, EC 1.17.4.1
   CDP + trdrd <=> dCDP + H2O + trdox  (cytosol)
   Genes: bqu:BQ01830 or rde:RD1_4061 or jpo:G7058_09485 or bqu:BQ01820

23. Cytidylate Kinase, EC 2.7.4.14, 2.7.4.25
   ATP + H+ + dCMP <=> ADP + dCDP  (cytosol)
   Genes: bqu:BQ00870

24. 5,10-Methylenetetrahydrofolate:dUMP C-methyltransferase, EC 2.1.1.45
   5-10-Methylenetetrahydrofolate + dUMP => dTMP + Dihydrofolate  (cytosol)
   Genes: bqu:BQ08630

25. 5'-nucleotidase (dTMP), EC 3.1.3.35, 3.1.3.5
   dTMP + H2O => Thymidine + Phosphate  (cytosol)
   Genes: vpn:A21D_00711 or llp:GH975_09305

26. Thymidylate Kinase, EC 2.7.4.12, 2.7.4.13, 2.7.4.9
   ATP + H+ + dTMP <=> ADP + dTDP  (cytosol)
   Genes: fsy:FsymDg_4341 or bqu:BQ06110

27. Dtdp Phosphotransferase, EC 2.7.4.6
   dTDP + ATP <=> ADP + TTP  (cytosol)
   Genes: bqu:BQ04690

28. Deoxythymidine Triphosphate:Dna Deoxynucleotidyltransferase (Dna-Directed), EC 2.7.7.7
   PPi => TTP  (cytosol)
   Genes: bqu:BQ02200 or bqu:BQ00050 or aae:aq_1967 or bqu:BQ07620 or bqu:BQ06100 or bqr:RM11_0448 or bqu:BQ13150 or bqu:BQ01120 or fbr:FBFL15_1570 or rbar:AWN76_001780 or mesp:C1M53_11155 or csg:Cylst_6552 or bqu:BQ00060

29. ODCase, EC 4.1.1.23
   H+ + Orotidylic acid => CO2 + UMP  (cytosol)
   Genes: bqu:BQ10840

30. Rxnqt-4150, EC 3.1.3.5
   UMP + H2O => Uridine + Phosphate  (cytosol)
   Genes: vpn:A21D_00711

31. Ump Kinase, EC 2.7.4.14, 2.7.4.22, 2.7.4.4
   ATP + H+ + UMP <=> ADP + UDP  (cytosol)
   Genes: bqu:BQ00870 or bqu:BQ06990

32. ATP:UDP phosphotransferase, EC 2.7.4.6
   ATP + UDP <=> ADP + UTP  (cytosol)
   Genes: bqu:BQ04690

33. CTP synthase, EC 6.3.4.2
   UTP + H2O + ATP + L-Glutamine => CTP + ADP + Phosphate + L-Glutamate + 2 H+  (cytosol)
   Genes: hhm:BN341_18130 or bqu:BQ04860

34. ATP:CDP phosphotransferase, EC 2.7.4.6
   ATP + CDP <=> ADP + CTP  (cytosol)
   Genes: bqu:BQ04690

35. Ctp Diphosphohydrolase (Diphosphate-Forming), EC 3.6.1.-, 3.6.1.65, 3.6.1.8
   CTP + H2O => PPi + CMP + 2 H+  (cytosol)
   Genes: bhe:BH07410

36. CTP aminohydrolase, EC 3.5.4.13
   H2O + CTP + H+ <=> NH3 + UTP  (cytosol)
   Genes: bqu:BQ02580

37. Utp:Ammonia Ligase (Adp-Forming), EC 6.3.4.2
   ATP + NH3 + UTP => ADP + Phosphate + CTP + 2 H+  (cytosol)
   Genes: hhm:BN341_18130 or bqu:BQ04860

38. Uridine triphosphate pyrophosphohydrolase, EC 3.6.1.19, 3.6.1.8
   H2O + UTP => PPi + 2 H+ + UMP  (cytosol)
   Genes: bhe:BH07410

39. Atp:2'-Deoxy-5-Hydroxymethylcytidine-5'-Diphosphate Phosphotransferase, EC 2.7.4.6
   2'-Deoxy-5-hydroxymethylcytidine-5'-diphosphate + ATP <=> 2'-Deoxy-5-hydroxymethylcytidine-5'-triphosphate + ADP  (cytosol)
   Genes: bqu:BQ04690

40. Udpglucose Pyrophosphohydrolase, EC 3.6.1.45, 3.6.1.8, 3.6.1.9
   UDP-glucose + H2O => 2 H+ + Glucose-1-phosphate + UMP  (cytosol)
   Genes: bhe:BH07410

41. UTP:RNA uridylyltransferase, EC 2.7.7.48, 2.7.7.52, 2.7.7.6
   PPi => UTP  (cytosol)
   Genes: bqu:BQ07130 or coo:CCU_27490 or bqu:BQ07120 or bqu:BQ07990 or bqu:BQ04220

42. Ctp:Rna Cytidylyltransferase (Dna-Directed), EC 2.7.7.48, 2.7.7.6
   PPi => CTP  (cytosol)
   Genes: bqu:BQ07130 or coo:CCU_27490 or bqu:BQ07120 or bqu:BQ07990 or bqu:BQ04220

43. Cytidylate Kinase, EC 2.7.4.14, 2.7.4.25
   ATP + CMP + H+ <=> ADP + CDP  (cytosol)
   Genes: bqu:BQ00870

44. Polyribonucleotide:Phosphate Uridylyltransferase, EC 2.7.7.8
   Phosphate => UDP  (cytosol)
   Genes: bqu:BQ01980

45. Polyribonucleotide:Phosphate Cytidylyltransferase, EC 2.7.7.8
   Phosphate => CDP  (cytosol)
   Genes: bqu:BQ01980

Genes: bqu:BQ09280, mphl:MPHLCCUG_02876, ipo:Ilyop_2474, bqu:BQ09220, haxi:HAALTHF_04080n, bqu:BQ09240, vpn:A21D_00711, llp:GH975_09305, bqu:BQ02890, bqu:BQ02200, bqu:BQ00050, aae:aq_1967, bqu:BQ07620, bqu:BQ06100, bqr:RM11_0448, bqu:BQ13150, bqu:BQ01120, fbr:FBFL15_1570, rbar:AWN76_001780, mesp:C1M53_11155, csg:Cylst_6552, bqu:BQ00060, bqu:BQ01830, rde:RD1_4061, jpo:G7058_09485, bqu:BQ01820, bqu:BQ11670, bqr:RM11_0505, bqu:BQ00480, bqr:RM11_0407, hhm:BN341_18130, bqu:BQ04860, bqu:BQ10840, bqu:BQ04690, abi:Aboo_0832, fsy:FsymDg_4341, bqu:BQ06110, bhe:BH07410, bqu:BQ06380, bqu:BQ07130, coo:CCU_27490, bqu:BQ07120, bqu:BQ07990, bqu:BQ04220, bqu:BQ04350, bqu:BQ06390, bqu:BQ08630, bqu:BQ00870, bqu:BQ06990, bqu:BQ02580, bqu:BQ01980